1-Acyl-sn-glycero-3-phosphoglycerol (N-C16:0) metabolism (SMP0684025)

Organism: Alicycliphilus denitrificans
Category: Metabolite Pathway / Metabolic
Propagated by homology from SMP0653502

Summary
The metabolism of 1-Acyl-sn-glycero-3-phosphoethanolamine compounds represents a tightly coordinated sequence of biosynthetic and degradative processes that connect lipid metabolism with central carbon pathways such as glycolysis. The pathway typically begins with the formation of glycerol 3-phosphate, generated through the NADPH-dependent reduction of dihydroxyacetone phosphate (DHAP) by glycerol-3-phosphate dehydrogenase, linking the lipid pathway to glycolytic intermediates. This glycerol 3-phosphate then serves as a foundational scaffold for phospholipid biosynthesis. In the first acylation step, glycerol-3-phosphate acyltransferase transfers an acyl group from a corresponding acyl-CoA (such as lauroyl-, myristoyl-, or palmitoyl-CoA) to the sn-1 position, producing a lysophosphatidic acid (LysoPA) species. A second acyl chain, typically unsaturated, is added at the sn-2 position by 1-acylglycerol-3-phosphate O-acyltransferase, forming a fully acylated phosphatidic acid (PA). This PA is then activated by CDP-diglyceride synthetase using cytidine triphosphate (CTP) to yield CDP-diacylglycerol (CDP-DG), a key intermediate in the biosynthesis of phospholipids. Through the action of phosphatidylserine synthase, L-serine is incorporated to form phosphatidylserine (PS), which is subsequently decarboxylated by phosphatidylserine decarboxylase to produce phosphatidylethanolamine (PE). This PE can then undergo N-acylation of its ethanolamine headgroup, catalyzed by phospholipase A1, which transfers an additional acyl group (often saturated) from an acyl-CoA to form 1-Acyl-sn-glycero-3-phosphoethanolamine (N-acyl-PE). At this point, the N-acyl-PE molecule may function as a membrane-associated signaling or structural lipid. However, it can also be routed back into central metabolism. Glycerophosphoryl diester phosphodiesterase hydrolyzes the compound to yield 1-acyl-sn-glycerol 3-phosphate, ethanolamine, and a proton. The liberated ethanolamine is further catabolized by ethanolamine ammonia-lyase, which converts it into acetaldehyde and ammonia. Acetaldehyde is then oxidized by acetaldehyde dehydrogenase in the presence of NAD⁺ and Coenzyme A to form acetyl-CoA, a core metabolic intermediate that feeds directly into the TCA cycle or glycolysis via the acetyl-CoA.